One subsystem of Path2Models BMID000000140637, a genome-scale metabolic model of Flavobacterium johnsoniae (strain ATCC 17061 / DSM 2064 / UW101): 1 reaction and 6 genes.
The model assigns no subsystems; reactions are grouped by the KEGG pathway of their KEGG reaction, so a group may be only a fragment of its pathway. Arrows are two-way because the pipeline did not curate directions.

1. Urea amidohydrolase, EC 3.5.1.5
   2 H(+) + urea + H2O <=> CO(2) + 2 NH4(+)  (intracellular)
   Genes: ureC or ureB or ureA or MetaCyc_GIXN_4914_MONOMER or MetaCyc_GIXN_4915_MONOMER or MetaCyc_GIXN_4916_MONOMER

Genes: ureC, ureB, ureA, MetaCyc_GIXN_4914_MONOMER, MetaCyc_GIXN_4915_MONOMER, MetaCyc_GIXN_4916_MONOMER

Subsystem: Atrazine degradation